Cardiolipin Biosynthesis CL(11:0/15:0/18:2(9Z,11Z)/a-21:0) (PW186095)

Organism: Homo sapiens
Category: Metabolic

Summary:
Cardiolipin (CL) is an important component of the inner mitochondrial membrane where it constitutes about 20% of the total lipid composition. It is essential for the optimal function of numerous enzymes that are involved in mitochondrial energy metabolism (Wikipedia). Cardiolipin biosynthesis occurs mainly in the mitochondria, but there also exists an alternative synthesis route for CDP-diacylglycerol that takes place in the endoplasmic reticulum. This second route may supplement this pathway. All membrane-localized enzymes are coloured dark green in the image. First, dihydroxyacetone phosphate (or glycerone phosphate) from glycolysis is used by the cytosolic enzyme glycerol-3-phosphate dehydrogenase [NAD(+)] to synthesize sn-glycerol 3-phosphate. Second, the mitochondrial outer membrane enzyme glycerol-3-phosphate acyltransferase esterifies an acyl-group to the sn-1 position of sn-glycerol 3-phosphate to form 1-acyl-sn-glycerol 3-phosphate (lysophosphatidic acid or LPA). Third, the enzyme 1-acyl-sn-glycerol-3-phosphate acyltransferase converts LPA into phosphatidic acid (PA or 1,2-diacyl-sn-glycerol 3-phosphate) by esterifying an acyl-group to the sn-2 position of the glycerol backbone. PA is then transferred to the inner mitochondrial membrane to continue cardiolipin synthesis. Fourth, magnesium-dependent phosphatidate cytidylyltransferase catalyzes the conversion of PA into CDP-diacylglycerol. Fifth, CDP-diacylglycerol--glycerol-3-phosphate 3-phosphatidyltransferase synthesizes phosphatidylglycerophosphate (PGP). Sixth, phosphatidylglycerophosphatase and protein-tyrosine phosphatase dephosphorylates PGP to form phosphatidylglycerol (PG). Last, cardiolipin synthase catalyzes the synthesis of cardiolipin by transferring a phosphatidyl group from a second CDP-diacylglycerol to PG. It requires a divalent metal cation cofactor.

Proteins:
Glycerol-3-phosphate dehydrogenase [NAD(+)], cytoplasmic (GPD1, P21695); 1-Acyl-sn-glycerol-3-phosphate acyltransferase epsilon (AGPAT5, Q9NUQ2); Phosphatidate cytidylyltransferase 2 (CDS2, O95674); CDP-diacylglycerol--glycerol-3-phosphate 3-phosphatidyltransferase, mitochondrial (PGS1, Q32NB8); Phosphatidylglycerophosphatase and protein-tyrosine phosphatase 1 (PTPMT1, Q8WUK0); Cardiolipin synthase (CRLS1, Q9UJA2); Glycerol-3-phosphate acyltransferase

Genes in the diagram:
GPAM

Metabolites:
CDP-DG(18:2(9Z,11Z)/a-21:0); Coenzyme A; Cytidine monophosphate; Cytidine triphosphate; Dihydroxyacetone phosphate; Glycerol 3-phosphate; Hydrogen Ion; NAD; NADH; Pentadecanoyl-CoA; PG(16:0/16:0); Phosphate; Pyrophosphate; Undecanoyl-CoA; Water

Reactions among these elements:
1. Dihydroxyacetone phosphate + NADH => Glycerol 3-phosphate + NAD; enzyme: Glycerol-3-phosphate dehydrogenase [NAD(+)], cytoplasmic (GPD1)

References:
PMID 16678169, PMID 21173190, PMID 22409430, PMID 18238778, PMID 16460752